Cardiolipin Biosynthesis CL(i-15:0/i-17:0/i-20:0/i-21:0) (PW478259)

Organism: Homo sapiens
Category: Metabolic

Description
Cardiolipin (CL) is an important component of the inner mitochondrial membrane where it constitutes about 20% of the total lipid composition. It is essential for the optimal function of numerous enzymes that are involved in mitochondrial energy metabolism (Wikipedia). Cardiolipin biosynthesis occurs mainly in the mitochondria, but there also exists an alternative synthesis route for CDP-diacylglycerol that takes place in the endoplasmic reticulum. This second route may supplement this pathway. All membrane-localized enzymes are coloured dark green in the image. First, dihydroxyacetone phosphate (or glycerone phosphate) from glycolysis is used by the cytosolic enzyme glycerol-3-phosphate dehydrogenase [NAD(+)] to synthesize sn-glycerol 3-phosphate. Second, the mitochondrial outer membrane enzyme glycerol-3-phosphate acyltransferase esterifies an acyl-group to the sn-1 position of sn-glycerol 3-phosphate to form 1-acyl-sn-glycerol 3-phosphate (lysophosphatidic acid or LPA). Third, the enzyme 1-acyl-sn-glycerol-3-phosphate acyltransferase converts LPA into phosphatidic acid (PA or 1,2-diacyl-sn-glycerol 3-phosphate) by esterifying an acyl-group to the sn-2 position of the glycerol backbone. PA is then transferred to the inner mitochondrial membrane to continue cardiolipin synthesis. Fourth, magnesium-dependent phosphatidate cytidylyltransferase catalyzes the conversion of PA into CDP-diacylglycerol. Fifth, CDP-diacylglycerol--glycerol-3-phosphate 3-phosphatidyltransferase synthesizes phosphatidylglycerophosphate (PGP). Sixth, phosphatidylglycerophosphatase and protein-tyrosine phosphatase dephosphorylates PGP to form phosphatidylglycerol (PG). Last, cardiolipin synthase catalyzes the synthesis of cardiolipin by transferring a phosphatidyl group from a second CDP-diacylglycerol to PG. It requires a divalent metal cation cofactor.

Proteins
Glycerol-3-phosphate dehydrogenase [NAD(+)], cytoplasmic (GPD1, P21695); 1-Acyl-sn-glycerol-3-phosphate acyltransferase epsilon (AGPAT5, Q9NUQ2); Phosphatidate cytidylyltransferase 2 (CDS2, O95674); CDP-diacylglycerol--glycerol-3-phosphate 3-phosphatidyltransferase, mitochondrial (PGS1, Q32NB8); Phosphatidylglycerophosphatase and protein-tyrosine phosphatase 1 (PTPMT1, Q8WUK0); Cardiolipin synthase (CRLS1, Q9UJA2); Glycerol-3-phosphate acyltransferase

Genes in the diagram
GPAM

Metabolites
CDP-DG(i-15:0/i-17:0); CDP-DG(i-20:0/i-21:0); Coenzyme A; Cytidine monophosphate; Cytidine triphosphate; Dihydroxyacetone phosphate; Glycerol 3-phosphate; Hydrogen Ion; Isoheptadecanoyl-CoA; Isopentadecanoyl-CoA; LysoPA(i-15:0/0:0); NAD; NADH; PA(i-15:0/i-17:0); PG(16:0/16:0); Phosphate; Pyrophosphate; Water

Reactions among these elements
1. Dihydroxyacetone phosphate + NADH => Glycerol 3-phosphate + NAD; catalyst: Glycerol-3-phosphate dehydrogenase [NAD(+)], cytoplasmic (GPD1)
2. Isopentadecanoyl-CoA + Glycerol 3-phosphate => Coenzyme A + LysoPA(i-15:0/0:0); catalyst: Glycerol-3-phosphate acyltransferase

References
PMID 16678169, PMID 21173190, PMID 22409430, PMID 16460752